Cardiolipin Biosynthesis CL(20:5(5Z,8Z,11Z,14Z,17Z)/16:1(9Z)/22:6(4Z,7Z,10Z,13Z,16Z,19Z)/18:4(6Z,9Z,12Z,15Z)) (SMP0236739)

Organism: Homo sapiens
Category: Metabolite Pathway / Metabolic

Summary:
Cardiolipin (CL) is an important component of the inner mitochondrial membrane where it constitutes about 20% of the total lipid composition. It is essential for the optimal function of numerous enzymes that are involved in mitochondrial energy metabolism (Wikipedia). Cardiolipin biosynthesis occurs mainly in the mitochondria, but there also exists an alternative synthesis route for CDP-diacylglycerol that takes place in the endoplasmic reticulum. This second route may supplement this pathway. All membrane-localized enzymes are coloured dark green in the image. First, dihydroxyacetone phosphate (or glycerone phosphate) from glycolysis is used by the cytosolic enzyme glycerol-3-phosphate dehydrogenase [NAD(+)] to synthesize sn-glycerol 3-phosphate. Second, the mitochondrial outer membrane enzyme glycerol-3-phosphate acyltransferase esterifies an acyl-group to the sn-1 position of sn-glycerol 3-phosphate to form 1-acyl-sn-glycerol 3-phosphate (lysophosphatidic acid or LPA). Third, the enzyme 1-acyl-sn-glycerol-3-phosphate acyltransferase converts LPA into phosphatidic acid (PA or 1,2-diacyl-sn-glycerol 3-phosphate) by esterifying an acyl-group to the sn-2 position of the glycerol backbone. PA is then transferred to the inner mitochondrial membrane to continue cardiolipin synthesis. Fourth, magnesium-dependent phosphatidate cytidylyltransferase catalyzes the conversion of PA into CDP-diacylglycerol. Fifth, CDP-diacylglycerol--glycerol-3-phosphate 3-phosphatidyltransferase synthesizes phosphatidylglycerophosphate (PGP). Sixth, phosphatidylglycerophosphatase and protein-tyrosine phosphatase dephosphorylates PGP to form phosphatidylglycerol (PG). Last, cardiolipin synthase catalyzes the synthesis of cardiolipin by transferring a phosphatidyl group from a second CDP-diacylglycerol to PG. It requires a divalent metal cation cofactor.

Reactions among these elements:
1. Dihydroxyacetone phosphate + NADH => Glycerol 3-phosphate + NAD; enzyme: Glycerol-3-phosphate dehydrogenase [NAD(+)], cytoplasmic (GPD1)
2. Eicosapentaenoyl-CoA + Glycerol 3-phosphate => Coenzyme A + LysoPA(20:5(5Z,8Z,11Z,14Z,17Z)/0:0); enzyme: Glycerol-3-phosphate acyltransferase (GPAM)

Proteins:
Glycerol-3-phosphate dehydrogenase [NAD(+)], cytoplasmic (GPD1, P21695); 1-Acyl-sn-glycerol-3-phosphate acyltransferase epsilon (AGPAT5, Q9NUQ2); Phosphatidate cytidylyltransferase 2 (CDS2, O95674); CDP-diacylglycerol--glycerol-3-phosphate 3-phosphatidyltransferase, mitochondrial (PGS1, Q32NB8); Phosphatidylglycerophosphatase and protein-tyrosine phosphatase 1 (PTPMT1, Q8WUK0); Cardiolipin synthase (CRLS1, Q9UJA2); Glycerol-3-phosphate acyltransferase

Genes in the diagram:
GPAM

Metabolites:
Coenzyme A; Cytidine monophosphate; Cytidine triphosphate; Dihydroxyacetone phosphate; Eicosapentaenoyl-CoA; Glycerol 3-phosphate; Hydrogen Ion; LysoPA(20:5(5Z,8Z,11Z,14Z,17Z)/0:0); NAD; NADH; PA(20:5(5Z,8Z,11Z,14Z,17Z)/16:1(9Z)); Palmitoleyl-CoA; PG(16:0/16:0); Phosphate; Pyrophosphate; Water

References:
PMID 16678169, PMID 21173190, PMID 22409430, PMID 16460752, PMID 24549054, PMID 7772607, PMID 14702039, PMID 17974005